A KEGG organism pathway
Organism: Aggregatibacter actinomycetemcomitans NUM4039 (Prokaryotes > Bacteria > other Gammaproteobacteria > Aggregatibacter) (part 1 of 5)
Genes are placed on KEGG's reference pathway by orthology. The organism may not use every step.

Reaction sequence 1
Step 1: Acetyl-[acyl-carrier protein] + Malonyl-[acyl-carrier protein] <=> Acetoacetyl-[acp]. Acetyl-[acyl-carrier protein] + Malonyl-[acyl-carrier protein] <=> Acetoacetyl-[acp] + CO2 + Acyl-carrier protein (R04355, EC 2.3.1.179, 2.3.1.41). Catalysed by 3-oxoacyl-[acyl-carrier-protein] synthase I: AANUM_0260, AANUM_0949; 3-oxoacyl-[acyl-carrier-protein] synthase II: AANUM_0257.
Step 2: Acetoacetyl-[acp] <=> (3R)-3-Hydroxybutanoyl-[acyl-carrier protein]. (3R)-3-Hydroxybutanoyl-[acyl-carrier protein] + NADP+ <=> Acetoacetyl-[acp] + NADPH + H+ (R04533, EC 1.1.1.100). Catalysed by 3-oxoacyl-[acyl-carrier protein] reductase: fabG (AANUM_0258), AANUM_0339.
Step 3: (3R)-3-Hydroxybutanoyl-[acyl-carrier protein] <=> But-2-enoyl-[acyl-carrier protein]. (3R)-3-Hydroxybutanoyl-[acyl-carrier protein] <=> But-2-enoyl-[acyl-carrier protein] + H2O (R04428, EC 4.2.1.59). Catalysed by 3-hydroxyacyl-[acyl-carrier protein] dehydratase / trans-2-decenoyl-[acyl-carrier protein] isomerase: fabA (AANUM_1800); 3-hydroxyacyl-[acyl-carrier-protein] dehydratase: AANUM_0643.
Step 4: But-2-enoyl-[acyl-carrier protein] <=> Butyryl-[acp]. Butyryl-[acp] + NAD+ <=> But-2-enoyl-[acyl-carrier protein] + NADH + H+ (R04429, EC 1.3.1.9). Catalysed by enoyl-[acyl-carrier protein] reductase I: AANUM_1353. Alternatively: Butyryl-[acp] + NADP+ <=> But-2-enoyl-[acyl-carrier protein] + NADPH + H+ (R04430, EC 1.3.1.10). Catalysed by enoyl-[acyl-carrier protein] reductase I: AANUM_1353.
Step 5: Butyryl-[acp] + Malonyl-[acyl-carrier protein] <=> 3-Oxohexanoyl-[acp]. Butyryl-[acp] + Malonyl-[acyl-carrier protein] <=> 3-Oxohexanoyl-[acp] + CO2 + Acyl-carrier protein (R04952, EC 2.3.1.179, 2.3.1.41). Catalysed by 3-oxoacyl-[acyl-carrier-protein] synthase I: AANUM_0260, AANUM_0949; 3-oxoacyl-[acyl-carrier-protein] synthase II: AANUM_0257.
Step 6: 3-Oxohexanoyl-[acp] <=> (3R)-3-Hydroxyhexanoyl-[acyl-carrier protein]. (3R)-3-Hydroxyhexanoyl-[acyl-carrier protein] + NADP+ <=> 3-Oxohexanoyl-[acp] + NADPH + H+ (R04953, EC 1.1.1.100). Catalysed by 3-oxoacyl-[acyl-carrier protein] reductase: fabG, AANUM_0339.
Step 7: (3R)-3-Hydroxyhexanoyl-[acyl-carrier protein] <=> trans-Hex-2-enoyl-[acp]. (3R)-3-Hydroxyhexanoyl-[acyl-carrier protein] <=> trans-Hex-2-enoyl-[acp] + H2O (R04954, EC 4.2.1.59). Catalysed by 3-hydroxyacyl-[acyl-carrier protein] dehydratase / trans-2-decenoyl-[acyl-carrier protein] isomerase: fabA; 3-hydroxyacyl-[acyl-carrier-protein] dehydratase: AANUM_0643.
Step 8: trans-Hex-2-enoyl-[acp] <=> Hexanoyl-[acp]. Hexanoyl-[acp] + NAD+ <=> trans-Hex-2-enoyl-[acp] + NADH + H+ (R04955, EC 1.3.1.9). Catalysed by enoyl-[acyl-carrier protein] reductase I: AANUM_1353. Alternatively: Hexanoyl-[acp] + NADP+ <=> trans-Hex-2-enoyl-[acp] + NADPH + H+ (R04956, EC 1.3.1.10). Catalysed by enoyl-[acyl-carrier protein] reductase I: AANUM_1353.
Step 9: Hexanoyl-[acp] + Malonyl-[acyl-carrier protein] <=> 3-Oxooctanoyl-[acp]. Hexanoyl-[acp] + Malonyl-[acyl-carrier protein] <=> 3-Oxooctanoyl-[acp] + CO2 + Acyl-carrier protein (R04957, EC 2.3.1.179, 2.3.1.41). Catalysed by 3-oxoacyl-[acyl-carrier-protein] synthase I: AANUM_0260, AANUM_0949; 3-oxoacyl-[acyl-carrier-protein] synthase II: AANUM_0257.
Step 10: 3-Oxooctanoyl-[acp] <=> (3R)-3-Hydroxyoctanoyl-[acyl-carrier protein]. (3R)-3-Hydroxyoctanoyl-[acyl-carrier protein] + NADP+ <=> 3-Oxooctanoyl-[acp] + NADPH + H+ (R04536, EC 1.1.1.100). Catalysed by 3-oxoacyl-[acyl-carrier protein] reductase: fabG, AANUM_0339.
Step 11: (3R)-3-Hydroxyoctanoyl-[acyl-carrier protein] <=> trans-Oct-2-enoyl-[acp]. (3R)-3-Hydroxyoctanoyl-[acyl-carrier protein] <=> trans-Oct-2-enoyl-[acp] + H2O (R04537, EC 4.2.1.59). Catalysed by 3-hydroxyacyl-[acyl-carrier protein] dehydratase / trans-2-decenoyl-[acyl-carrier protein] isomerase: fabA; 3-hydroxyacyl-[acyl-carrier-protein] dehydratase: AANUM_0643.
Step 12: trans-Oct-2-enoyl-[acp] <=> Octanoyl-[acp]. Octanoyl-[acp] + NAD+ <=> trans-Oct-2-enoyl-[acp] + NADH + H+ (R04958, EC 1.3.1.9). Catalysed by enoyl-[acyl-carrier protein] reductase I: AANUM_1353. Alternatively: Octanoyl-[acp] + NADP+ <=> trans-Oct-2-enoyl-[acp] + NADPH + H+ (R04959, EC 1.3.1.10). Catalysed by enoyl-[acyl-carrier protein] reductase I: AANUM_1353.
Step 13: Octanoyl-[acp] + Malonyl-[acyl-carrier protein] <=> 3-Oxodecanoyl-[acp]. Octanoyl-[acp] + Malonyl-[acyl-carrier protein] <=> 3-Oxodecanoyl-[acp] + CO2 + Acyl-carrier protein (R04960, EC 2.3.1.179, 2.3.1.41). Catalysed by 3-oxoacyl-[acyl-carrier-protein] synthase I: AANUM_0260, AANUM_0949; 3-oxoacyl-[acyl-carrier-protein] synthase II: AANUM_0257.
Step 14: 3-Oxodecanoyl-[acp] <=> (3R)-3-Hydroxydecanoyl-[acyl-carrier protein]. (3R)-3-Hydroxydecanoyl-[acyl-carrier protein] + NADP+ <=> 3-Oxodecanoyl-[acp] + NADPH (R04534, EC 1.1.1.100). Catalysed by 3-oxoacyl-[acyl-carrier protein] reductase: fabG, AANUM_0339.
Step 15: (3R)-3-Hydroxydecanoyl-[acyl-carrier protein] <=> trans-Dec-2-enoyl-[acp]. (3R)-3-Hydroxydecanoyl-[acyl-carrier protein] <=> trans-Dec-2-enoyl-[acp] + H2O (R04535, EC 4.2.1.59). Catalysed by 3-hydroxyacyl-[acyl-carrier protein] dehydratase / trans-2-decenoyl-[acyl-carrier protein] isomerase: fabA; 3-hydroxyacyl-[acyl-carrier-protein] dehydratase: AANUM_0643.
Step 16: trans-Dec-2-enoyl-[acp] <=> Decanoyl-[acp]. Decanoyl-[acp] + NAD+ <=> trans-Dec-2-enoyl-[acp] + NADH + H+ (R04961, EC 1.3.1.9). Catalysed by enoyl-[acyl-carrier protein] reductase I: AANUM_1353. Alternatively: Decanoyl-[acp] + NADP+ <=> trans-Dec-2-enoyl-[acp] + NADPH + H+ (R04962, EC 1.3.1.10). Catalysed by enoyl-[acyl-carrier protein] reductase I: AANUM_1353.
Step 17: Decanoyl-[acp] + Malonyl-[acyl-carrier protein] <=> 3-Oxododecanoyl-[acp]. Decanoyl-[acp] + Malonyl-[acyl-carrier protein] <=> 3-Oxododecanoyl-[acp] + CO2 + Acyl-carrier protein (R04963, EC 2.3.1.179, 2.3.1.41). Catalysed by 3-oxoacyl-[acyl-carrier-protein] synthase I: AANUM_0260, AANUM_0949; 3-oxoacyl-[acyl-carrier-protein] synthase II: AANUM_0257.
Step 18: 3-Oxododecanoyl-[acp] <=> (3R)-3-Hydroxydodecanoyl-[acyl-carrier protein]. (3R)-3-Hydroxydodecanoyl-[acyl-carrier protein] + NADP+ <=> 3-Oxododecanoyl-[acp] + NADPH + H+ (R04964, EC 1.1.1.100). Catalysed by 3-oxoacyl-[acyl-carrier protein] reductase: fabG, AANUM_0339.
Step 19: (3R)-3-Hydroxydodecanoyl-[acyl-carrier protein] <=> trans-Dodec-2-enoyl-[acp]. (3R)-3-Hydroxydodecanoyl-[acyl-carrier protein] <=> trans-Dodec-2-enoyl-[acp] + H2O (R04965, EC 4.2.1.59). Catalysed by 3-hydroxyacyl-[acyl-carrier protein] dehydratase / trans-2-decenoyl-[acyl-carrier protein] isomerase: fabA; 3-hydroxyacyl-[acyl-carrier-protein] dehydratase: AANUM_0643.
Step 20: trans-Dodec-2-enoyl-[acp] <=> Dodecanoyl-[acyl-carrier protein]. Dodecanoyl-[acyl-carrier protein] + NAD+ <=> trans-Dodec-2-enoyl-[acp] + NADH + H+ (R04724, EC 1.3.1.9). Catalysed by enoyl-[acyl-carrier protein] reductase I: AANUM_1353. Alternatively: Dodecanoyl-[acyl-carrier protein] + NADP+ <=> trans-Dodec-2-enoyl-[acp] + NADPH + H+ (R04725, EC 1.3.1.10). Catalysed by enoyl-[acyl-carrier protein] reductase I: AANUM_1353.
Step 21: Dodecanoyl-[acyl-carrier protein] + Malonyl-[acyl-carrier protein] <=> 3-Oxotetradecanoyl-[acp]. Dodecanoyl-[acyl-carrier protein] + Malonyl-[acyl-carrier protein] <=> 3-Oxotetradecanoyl-[acp] + CO2 + Acyl-carrier protein (R04726, EC 2.3.1.179, 2.3.1.41). Catalysed by 3-oxoacyl-[acyl-carrier-protein] synthase I: AANUM_0260, AANUM_0949; 3-oxoacyl-[acyl-carrier-protein] synthase II: AANUM_0257.
Step 22: 3-Oxotetradecanoyl-[acp] <=> (3R)-3-Hydroxytetradecanoyl-[acyl-carrier protein]. (3R)-3-Hydroxytetradecanoyl-[acyl-carrier protein] + NADP+ <=> 3-Oxotetradecanoyl-[acp] + NADPH + H+ (R04566, EC 1.1.1.100). Catalysed by 3-oxoacyl-[acyl-carrier protein] reductase: fabG, AANUM_0339.
Step 23: (3R)-3-Hydroxytetradecanoyl-[acyl-carrier protein] <=> trans-Tetradec-2-enoyl-[acp]. (3R)-3-Hydroxytetradecanoyl-[acyl-carrier protein] <=> trans-Tetradec-2-enoyl-[acp] + H2O (R04568, EC 4.2.1.59). Catalysed by 3-hydroxyacyl-[acyl-carrier protein] dehydratase / trans-2-decenoyl-[acyl-carrier protein] isomerase: fabA; 3-hydroxyacyl-[acyl-carrier-protein] dehydratase: AANUM_0643.
Step 24: trans-Tetradec-2-enoyl-[acp] <=> Tetradecanoyl-[acp]. Tetradecanoyl-[acp] + NAD+ <=> trans-Tetradec-2-enoyl-[acp] + NADH + H+ (R04966, EC 1.3.1.9). Catalysed by enoyl-[acyl-carrier protein] reductase I: AANUM_1353. Alternatively: Tetradecanoyl-[acp] + NADP+ <=> trans-Tetradec-2-enoyl-[acp] + NADPH + H+ (R04967, EC 1.3.1.10). Catalysed by enoyl-[acyl-carrier protein] reductase I: AANUM_1353.
Step 25: Tetradecanoyl-[acp] + Malonyl-[acyl-carrier protein] <=> 3-Oxohexadecanoyl-[acp]. Tetradecanoyl-[acp] + Malonyl-[acyl-carrier protein] <=> 3-Oxohexadecanoyl-[acp] + CO2 + Acyl-carrier protein (R04968, EC 2.3.1.179, 2.3.1.41). Catalysed by 3-oxoacyl-[acyl-carrier-protein] synthase I: AANUM_0260, AANUM_0949; 3-oxoacyl-[acyl-carrier-protein] synthase II: AANUM_0257.
Step 26: 3-Oxohexadecanoyl-[acp] <=> (3R)-3-Hydroxypalmitoyl-[acyl-carrier protein]. (3R)-3-Hydroxypalmitoyl-[acyl-carrier protein] + NADP+ <=> 3-Oxohexadecanoyl-[acp] + NADPH + H+ (R04543, EC 1.1.1.100). Catalysed by 3-oxoacyl-[acyl-carrier protein] reductase: fabG, AANUM_0339.
Step 27: (3R)-3-Hydroxypalmitoyl-[acyl-carrier protein] <=> trans-Hexadec-2-enoyl-[acp]. (3R)-3-Hydroxypalmitoyl-[acyl-carrier protein] <=> trans-Hexadec-2-enoyl-[acp] + H2O (R04544, EC 4.2.1.59). Catalysed by 3-hydroxyacyl-[acyl-carrier protein] dehydratase / trans-2-decenoyl-[acyl-carrier protein] isomerase: fabA; 3-hydroxyacyl-[acyl-carrier-protein] dehydratase: AANUM_0643.
Step 28: trans-Hexadec-2-enoyl-[acp] <=> Hexadecanoyl-[acp]. Hexadecanoyl-[acp] + NAD+ <=> trans-Hexadec-2-enoyl-[acp] + NADH + H+ (R04969, EC 1.3.1.9). Catalysed by enoyl-[acyl-carrier protein] reductase I: AANUM_1353. Alternatively: Hexadecanoyl-[acp] + NADP+ <=> trans-Hexadec-2-enoyl-[acp] + NADPH + H+ (R04970, EC 1.3.1.10). Catalysed by enoyl-[acyl-carrier protein] reductase I: AANUM_1353.

Reaction sequence 2 (genes listed for only part of it)
Step 1: GTP <=> Formamidopyrimidine nucleoside triphosphate. GTP + H2O <=> Formamidopyrimidine nucleoside triphosphate (R00428, EC 3.5.4.16). Catalysed by GTP cyclohydrolase IA: AANUM_2096.
Step 2: Formamidopyrimidine nucleoside triphosphate <=> 2,5-Diaminopyrimidine nucleoside triphosphate. Formamidopyrimidine nucleoside triphosphate + H2O <=> 2,5-Diaminopyrimidine nucleoside triphosphate + Formate (R05046, EC 3.5.4.16). Catalysed by GTP cyclohydrolase IA: AANUM_2096.
Step 3: 2,5-Diaminopyrimidine nucleoside triphosphate <=> 2,5-Diamino-6-(5'-triphosphoryl-3',4'-trihydroxy-2'-oxopentyl)-amino-4-oxopyrimidine (R05048, EC 3.5.4.16). Catalysed by GTP cyclohydrolase IA: AANUM_2096.
Step 4: 2,5-Diamino-6-(5'-triphosphoryl-3',4'-trihydroxy-2'-oxopentyl)-amino-4-oxopyrimidine <=> 7,8-Dihydroneopterin 3'-triphosphate. 7,8-Dihydroneopterin 3'-triphosphate + H2O <=> 2,5-Diamino-6-(5'-triphosphoryl-3',4'-trihydroxy-2'-oxopentyl)-amino-4-oxopyrimidine (R04639, EC 3.5.4.16). Catalysed by GTP cyclohydrolase IA: AANUM_2096.
Step 5: 7,8-Dihydroneopterin 3'-triphosphate <=> Dihydroneopterin phosphate. 7,8-Dihydroneopterin 3'-triphosphate + H2O <=> Dihydroneopterin phosphate + Diphosphate (R04638, EC 3.6.1.67). Catalysed by dihydroneopterin triphosphate diphosphatase: ntpA (AANUM_1275).
Step 6: Dihydroneopterin phosphate <=> 7,8-Dihydroneopterin. Reaction R04621. No gene is listed for this step.
Step 7: 7,8-Dihydroneopterin <=> 6-(Hydroxymethyl)-7,8-dihydropterin. 7,8-Dihydroneopterin <=> Glycolaldehyde + 6-(Hydroxymethyl)-7,8-dihydropterin (R03504, EC 4.1.2.25). Catalysed by 7,8-dihydroneopterin aldolase/epimerase/oxygenase: AANUM_0047.
Step 8: 6-(Hydroxymethyl)-7,8-dihydropterin <=> 6-Hydroxymethyl-7,8-dihydropterin diphosphate. ATP + 6-(Hydroxymethyl)-7,8-dihydropterin <=> AMP + 6-Hydroxymethyl-7,8-dihydropterin diphosphate (R03503, EC 2.7.6.3). Catalysed by 2-amino-4-hydroxy-6-hydroxymethyldihydropteridine diphosphokinase: AANUM_2031.
Step 9: From the product of step 7: 6-(Hydroxymethyl)-7,8-dihydropterin <=> Dihydropteroate. 6-(Hydroxymethyl)-7,8-dihydropterin + 4-Aminobenzoate <=> Dihydropteroate + H2O (R03066, EC 2.5.1.15). Catalysed by dihydropteroate synthase: folP-1 (AANUM_2071).
Step 10: From the product of step 8: 6-Hydroxymethyl-7,8-dihydropterin diphosphate <=> Dihydropteroate. 6-Hydroxymethyl-7,8-dihydropterin diphosphate + 4-Aminobenzoate <=> Diphosphate + Dihydropteroate (R03067, EC 2.5.1.15). Catalysed by dihydropteroate synthase: folP-1.
Step 11: Dihydropteroate <=> Dihydrofolate. ATP + Dihydropteroate + L-Glutamate <=> ADP + Orthophosphate + Dihydrofolate (R02237, EC 6.3.2.12, 6.3.2.17). Catalysed by dihydrofolate synthase / folylpolyglutamate synthase: AANUM_1591.
Step 12: Dihydrofolate <=> Tetrahydrofolate. Tetrahydrofolate + NAD+ <=> Dihydrofolate + NADH + H+ (R00936, EC 1.5.1.3). Catalysed by dihydrofolate reductase: AANUM_0322. Alternatively: Tetrahydrofolate + NADP+ <=> Dihydrofolate + NADPH + H+ (R00939, EC 1.5.1.3). Catalysed by dihydrofolate reductase: AANUM_0322.

Reaction sequence 3
Step 1: beta-D-Glucose 6-phosphate <=> D-Glucono-1,5-lactone 6-phosphate. beta-D-Glucose 6-phosphate + NADP+ <=> D-Glucono-1,5-lactone 6-phosphate + NADPH + H+ (R02736, EC 1.1.1.363, 1.1.1.49). Catalysed by glucose-6-phosphate 1-dehydrogenase: zwf (AANUM_0555). Alternatively: beta-D-Glucose 6-phosphate + NAD+ <=> D-Glucono-1,5-lactone 6-phosphate + NADH + H+ (R10907, EC 1.1.1.363). Catalysed by glucose-6-phosphate 1-dehydrogenase: zwf.
Step 2: D-Glucono-1,5-lactone 6-phosphate <=> 6-Phospho-D-gluconate. D-Glucono-1,5-lactone 6-phosphate + H2O <=> 6-Phospho-D-gluconate (R02035, EC 3.1.1.31). Catalysed by 6-phosphogluconolactonase: AANUM_0556.
Step 3: 6-Phospho-D-gluconate <=> D-Ribulose 5-phosphate. 6-Phospho-D-gluconate + NADP+ <=> D-Ribulose 5-phosphate + CO2 + NADPH + H+ (R01528, EC 1.1.1.44). Catalysed by 6-phosphogluconate dehydrogenase: AANUM_0558. Alternatively: 6-Phospho-D-gluconate + NAD+ <=> D-Ribulose 5-phosphate + CO2 + NADH + H+ (R10221, EC 1.1.1.343). Catalysed by 6-phosphogluconate dehydrogenase: AANUM_0558.
Step 4: D-Ribulose 5-phosphate <=> D-Xylulose 5-phosphate (R01529, EC 5.1.3.1). Catalysed by ribulose-phosphate 3-epimerase: AANUM_0916.
Step 5: From the product of step 3: D-Ribulose 5-phosphate <=> D-Ribose 5-phosphate. D-Ribose 5-phosphate <=> D-Ribulose 5-phosphate (R01056, EC 5.3.1.6). Catalysed by ribose 5-phosphate isomerase A: AANUM_0095.
Step 6: D-Ribose 5-phosphate + D-Xylulose 5-phosphate <=> Sedoheptulose 7-phosphate + D-Glyceraldehyde 3-phosphate. Sedoheptulose 7-phosphate + D-Glyceraldehyde 3-phosphate <=> D-Ribose 5-phosphate + D-Xylulose 5-phosphate (R01641, EC 2.2.1.1). Catalysed by transketolase: AANUM_0906, AANUM_2226, AANUM_2227.
Step 7: Sedoheptulose 7-phosphate + D-Glyceraldehyde 3-phosphate <=> D-Erythrose 4-phosphate + D-Fructose 6-phosphate (R08575, EC 2.2.1.2). Catalysed by transaldolase: AANUM_0907.
Step 8: D-Erythrose 4-phosphate + D-Xylulose 5-phosphate <=> D-Fructose 6-phosphate + D-Glyceraldehyde 3-phosphate. D-Fructose 6-phosphate + D-Glyceraldehyde 3-phosphate <=> D-Erythrose 4-phosphate + D-Xylulose 5-phosphate (R01067, EC 2.2.1.1). Catalysed by transketolase: AANUM_0906, AANUM_2226, AANUM_2227.
Step 9: D-Fructose 6-phosphate <=> alpha-D-Glucose 6-phosphate. alpha-D-Glucose 6-phosphate <=> D-Fructose 6-phosphate (R13199, EC 5.3.1.9). Catalysed by glucose-6-phosphate isomerase: AANUM_1617.
Step 10: alpha-D-Glucose 6-phosphate <=> beta-D-Glucose 6-phosphate (R02739, EC 5.1.3.15, 5.3.1.9). Catalysed by glucose-6-phosphate 1-epimerase: AANUM_1644; glucose-6-phosphate isomerase: AANUM_1617.

Reaction sequence 4
Step 1: UDP-N-acetyl-alpha-D-glucosamine <=> UDP-3-O-(3-hydroxytetradecanoyl)-N-acetylglucosamine. (3R)-3-Hydroxytetradecanoyl-[acyl-carrier protein] + UDP-N-acetyl-alpha-D-glucosamine <=> Acyl-carrier protein + UDP-3-O-(3-hydroxytetradecanoyl)-N-acetylglucosamine (R04567, EC 2.3.1.129). Catalysed by UDP-N-acetylglucosamine acyltransferase: AANUM_0644.
Step 2: UDP-3-O-(3-hydroxytetradecanoyl)-N-acetylglucosamine <=> UDP-3-O-(3-hydroxytetradecanoyl)-D-glucosamine. UDP-3-O-(3-hydroxytetradecanoyl)-N-acetylglucosamine + H2O <=> UDP-3-O-(3-hydroxytetradecanoyl)-D-glucosamine + Acetate (R04587, EC 3.5.1.108). Catalysed by UDP-3-O-[3-hydroxymyristoyl] N-acetylglucosamine deacetylase: AANUM_0995.
Step 3: UDP-3-O-(3-hydroxytetradecanoyl)-D-glucosamine <=> UDP-2,3-bis(3-hydroxytetradecanoyl)glucosamine. UDP-3-O-(3-hydroxytetradecanoyl)-D-glucosamine + (3R)-3-Hydroxytetradecanoyl-[acyl-carrier protein] <=> UDP-2,3-bis(3-hydroxytetradecanoyl)glucosamine + Acyl-carrier protein (R04550, EC 2.3.1.191). Catalysed by UDP-3-O-[3-hydroxymyristoyl] glucosamine N-acyltransferase: AANUM_0642.
Step 4: UDP-2,3-bis(3-hydroxytetradecanoyl)glucosamine <=> Lipid X. UDP-2,3-bis(3-hydroxytetradecanoyl)glucosamine + H2O <=> UMP + Lipid X (R04549, EC 3.6.1.54). Catalysed by UDP-2,3-diacylglucosamine hydrolase: AANUM_2339.
Step 5: UDP-2,3-bis(3-hydroxytetradecanoyl)glucosamine + Lipid X <=> Lipid A disaccharide. UDP-2,3-bis(3-hydroxytetradecanoyl)glucosamine + Lipid X <=> UDP + Lipid A disaccharide (R04606, EC 2.4.1.182). Catalysed by lipid-A-disaccharide synthase: AANUM_0645.
Step 6: Lipid A disaccharide <=> 2,3,2'3'-Tetrakis(3-hydroxytetradecanoyl)-D-glucosaminyl-1,6-beta-D-glucosamine 1,4'-bisphosphate. ATP + Lipid A disaccharide <=> ADP + 2,3,2'3'-Tetrakis(3-hydroxytetradecanoyl)-D-glucosaminyl-1,6-beta-D-glucosamine 1,4'-bisphosphate (R04657, EC 2.7.1.130). Catalysed by tetraacyldisaccharide 4'-kinase: AANUM_2036.
Step 7: 2,3,2'3'-Tetrakis(3-hydroxytetradecanoyl)-D-glucosaminyl-1,6-beta-D-glucosamine 1,4'-bisphosphate <=> 3-Deoxy-D-manno-octulosonyl-lipid IV(A). 2,3,2'3'-Tetrakis(3-hydroxytetradecanoyl)-D-glucosaminyl-1,6-beta-D-glucosamine 1,4'-bisphosphate + CMP-3-deoxy-D-manno-octulosonate <=> 3-Deoxy-D-manno-octulosonyl-lipid IV(A) + CMP (R04658, EC 2.4.99.12). Catalysed by 3-deoxy-D-manno-octulosonic-acid transferase: AANUM_0599.
Step 8: 3-Deoxy-D-manno-octulosonyl-lipid IV(A) <=> KDO2-lipid IVA. 3-Deoxy-D-manno-octulosonyl-lipid IV(A) + CMP-3-deoxy-D-manno-octulosonate <=> KDO2-lipid IVA + CMP (R05074, EC 2.4.99.13). Catalysed by 3-deoxy-D-manno-octulosonic-acid transferase: AANUM_0599.
Step 9: KDO2-lipid IVA <=> Lauroyl-KDO2-lipid IV(A). Dodecanoyl-[acyl-carrier protein] + KDO2-lipid IVA <=> Lauroyl-KDO2-lipid IV(A) + Acyl-carrier protein (R05146, EC 2.3.1.241). Catalysed by Kdo2-lipid IVA lauroyltransferase/acyltransferase: AANUM_1660.
Step 10: Lauroyl-KDO2-lipid IV(A) <=> KDO2-lipid A. Tetradecanoyl-[acp] + Lauroyl-KDO2-lipid IV(A) <=> KDO2-lipid A + Acyl-carrier protein (R05075, EC 2.3.1.243). Catalysed by lauroyl-Kdo2-lipid IVA myristoyltransferase: AANUM_1836.

Reaction sequence 5
Step 1: L-Glutamate <=> L-Glutamyl-tRNA(Glu). tRNA(Glu) + L-Glutamate + ATP <=> L-Glutamyl-tRNA(Glu) + Diphosphate + AMP (R05578, EC 6.1.1.17). Catalysed by glutamyl-tRNA synthetase: gltX (AANUM_1121).
Step 2: L-Glutamyl-tRNA(Glu) <=> (S)-4-Amino-5-oxopentanoate. L-Glutamyl-tRNA(Glu) + NADPH + H+ <=> (S)-4-Amino-5-oxopentanoate + tRNA(Glu) + NADP+ (R04109, EC 1.2.1.70). Catalysed by glutamyl-tRNA reductase: AANUM_1459.
Step 3: (S)-4-Amino-5-oxopentanoate <=> 5-Aminolevulinate. 5-Aminolevulinate <=> (S)-4-Amino-5-oxopentanoate (R02272, EC 5.4.3.8). Catalysed by glutamate-1-semialdehyde 2,1-aminomutase: AANUM_1508.
Step 4: 5-Aminolevulinate <=> Porphobilinogen. 2 5-Aminolevulinate <=> Porphobilinogen + 2 H2O (R00036, EC 4.2.1.24). Catalysed by porphobilinogen synthase: hemB (AANUM_0448).
Step 5: Porphobilinogen <=> Hydroxymethylbilane. 4 Porphobilinogen + H2O <=> Hydroxymethylbilane + 4 Ammonia (R00084, EC 2.5.1.61). Catalysed by hydroxymethylbilane synthase: AANUM_0710.
Step 6: Hydroxymethylbilane <=> Uroporphyrinogen III. Hydroxymethylbilane <=> Uroporphyrinogen III + H2O (R03165, EC 4.2.1.75). Catalysed by uroporphyrinogen-III synthase: AANUM_0709.
Step 7: Uroporphyrinogen III <=> Coproporphyrinogen III. Uroporphyrinogen III <=> Coproporphyrinogen III + 4 CO2 (R03197, EC 4.1.1.37). Catalysed by uroporphyrinogen decarboxylase: AANUM_0719.
Step 8: Coproporphyrinogen III <=> Protoporphyrinogen IX. Coproporphyrinogen III + 2 S-Adenosyl-L-methionine <=> Protoporphyrinogen IX + 2 CO2 + 2 L-Methionine + 2 5'-Deoxyadenosine (R06895, EC 1.3.98.3). Catalysed by oxygen-independent coproporphyrinogen III oxidase: AANUM_0488.
Step 9: Protoporphyrinogen IX <=> Protoporphyrin. Protoporphyrinogen IX + 3 Quinone <=> Protoporphyrin + 3 Hydroquinone (R09489, EC 1.3.5.3). Catalysed by menaquinone-dependent protoporphyrinogen oxidase: AANUM_0474.
Step 10: Protoporphyrin <=> Heme. Protoporphyrin + Fe2+ <=> Heme + 2 H+ (R00310, EC 4.98.1.1). Catalysed by protoporphyrin/coproporphyrin ferrochelatase: AANUM_1484.

Reaction sequence 6
Step 1: Malonyl-[acyl-carrier protein] <=> Malonyl-[acp] methyl ester. S-Adenosyl-L-methionine + Malonyl-[acyl-carrier protein] <=> S-Adenosyl-L-homocysteine + Malonyl-[acp] methyl ester (R09543, EC 2.1.1.197). Catalysed by malonyl-CoA O-methyltransferase: AANUM_0332.
Step 2: Malonyl-[acp] methyl ester <=> 3-Ketoglutaryl-[acp] methyl ester. Malonyl-[acp] methyl ester + Malonyl-[acyl-carrier protein] <=> 3-Ketoglutaryl-[acp] methyl ester + CO2 + Acyl-carrier protein (R10115, EC 2.3.1.179, 2.3.1.41). Catalysed by 3-oxoacyl-[acyl-carrier-protein] synthase I: AANUM_0260, AANUM_0949; 3-oxoacyl-[acyl-carrier-protein] synthase II: AANUM_0257.
Step 3: 3-Ketoglutaryl-[acp] methyl ester <=> 3-Hydroxyglutaryl-[acp] methyl ester. 3-Ketoglutaryl-[acp] methyl ester + NADPH + H+ <=> 3-Hydroxyglutaryl-[acp] methyl ester + NADP+ (R10116, EC 1.1.1.100). Catalysed by 3-oxoacyl-[acyl-carrier protein] reductase: fabG, AANUM_0339.
Step 4: 3-Hydroxyglutaryl-[acp] methyl ester <=> Enoylglutaryl-[acp] methyl ester. 3-Hydroxyglutaryl-[acp] methyl ester <=> Enoylglutaryl-[acp] methyl ester + H2O (R10117, EC 4.2.1.59). Catalysed by 3-hydroxyacyl-[acyl-carrier-protein] dehydratase: AANUM_0643.
Step 5: Enoylglutaryl-[acp] methyl ester <=> Glutaryl-[acp] methyl ester. Enoylglutaryl-[acp] methyl ester + NADPH + H+ <=> Glutaryl-[acp] methyl ester + NADP+ (R10118, EC 1.3.1.10). Catalysed by enoyl-[acyl-carrier protein] reductase I: AANUM_1353.
Step 6: Glutaryl-[acp] methyl ester <=> 3-Ketopimeloyl-[acp] methyl ester. Glutaryl-[acp] methyl ester + Malonyl-[acyl-carrier protein] <=> 3-Ketopimeloyl-[acp] methyl ester + CO2 + Acyl-carrier protein (R10119, EC 2.3.1.179, 2.3.1.41). Catalysed by 3-oxoacyl-[acyl-carrier-protein] synthase I: AANUM_0260, AANUM_0949; 3-oxoacyl-[acyl-carrier-protein] synthase II: AANUM_0257.
Step 7: 3-Ketopimeloyl-[acp] methyl ester <=> 3-Hydroxypimeloyl-[acp] methyl ester. 3-Ketopimeloyl-[acp] methyl ester + NADPH + H+ <=> 3-Hydroxypimeloyl-[acp] methyl ester + NADP+ (R10120, EC 1.1.1.100). Catalysed by 3-oxoacyl-[acyl-carrier protein] reductase: fabG, AANUM_0339.
Step 8: 3-Hydroxypimeloyl-[acp] methyl ester <=> Enoylpimeloyl-[acp] methyl ester. 3-Hydroxypimeloyl-[acp] methyl ester <=> Enoylpimeloyl-[acp] methyl ester + H2O (R10121, EC 4.2.1.59). Catalysed by 3-hydroxyacyl-[acyl-carrier-protein] dehydratase: AANUM_0643.
Step 9: Enoylpimeloyl-[acp] methyl ester <=> Pimeloyl-[acyl-carrier protein] methyl ester. Enoylpimeloyl-[acp] methyl ester + NADPH + H+ <=> Pimeloyl-[acyl-carrier protein] methyl ester + NADP+ (R10122, EC 1.3.1.10). Catalysed by enoyl-[acyl-carrier protein] reductase I: AANUM_1353.
Step 10: Pimeloyl-[acyl-carrier protein] methyl ester <=> Pimeloyl-[acyl-carrier protein]. Pimeloyl-[acyl-carrier protein] methyl ester + H2O <=> Pimeloyl-[acyl-carrier protein] + Methanol (R09725, EC 3.1.1.85). Catalysed by pimeloyl-[acyl-carrier protein] methyl ester esterase: AANUM_0331.

Reaction sequence 7
Step 1: GTP <=> 2,5-Diamino-6-(5-phospho-D-ribosylamino)pyrimidin-4(3H)-one. GTP + 4 H2O <=> Formate + 2,5-Diamino-6-(5-phospho-D-ribosylamino)pyrimidin-4(3H)-one + 2 Orthophosphate (R00425, EC 3.5.4.25). Catalysed by GTP cyclohydrolase II: AANUM_2110.
Step 2: 2,5-Diamino-6-(5-phospho-D-ribosylamino)pyrimidin-4(3H)-one <=> 5-Amino-6-(5'-phosphoribosylamino)uracil. 2,5-Diamino-6-(5-phospho-D-ribosylamino)pyrimidin-4(3H)-one + H2O <=> 5-Amino-6-(5'-phosphoribosylamino)uracil + Ammonia (R03459, EC 3.5.4.26). Catalysed by diaminohydroxyphosphoribosylaminopyrimidine deaminase / 5-amino-6-(5-phosphoribosylamino)uracil reductase: AANUM_1965.
Step 3: 5-Amino-6-(5'-phosphoribosylamino)uracil <=> 5-Amino-6-(5'-phospho-D-ribitylamino)uracil. 5-Amino-6-(5'-phospho-D-ribitylamino)uracil + NADP+ <=> 5-Amino-6-(5'-phosphoribosylamino)uracil + NADPH + H+ (R03458, EC 1.1.1.193). Catalysed by diaminohydroxyphosphoribosylaminopyrimidine deaminase / 5-amino-6-(5-phosphoribosylamino)uracil reductase: AANUM_1965.
Step 4: 5-Amino-6-(5'-phospho-D-ribitylamino)uracil <=> 5-Amino-6-(1-D-ribitylamino)uracil. 5-Amino-6-(5'-phospho-D-ribitylamino)uracil + H2O <=> 5-Amino-6-(1-D-ribitylamino)uracil + Orthophosphate (R07280, EC 3.1.3.104). Catalysed by FMN hydrolase / 5-amino-6-(5-phospho-D-ribitylamino)uracil phosphatase: AANUM_0276.
Step 5: New starting compound: D-Ribulose 5-phosphate <=> L-3,4-Dihydroxybutan-2-one 4-phosphate. D-Ribulose 5-phosphate <=> L-3,4-Dihydroxybutan-2-one 4-phosphate + Formate (R07281, EC 4.1.99.12). Catalysed by 3,4-dihydroxy 2-butanone 4-phosphate synthase: ribB (AANUM_0913).
Step 6: 5-Amino-6-(1-D-ribitylamino)uracil + L-3,4-Dihydroxybutan-2-one 4-phosphate <=> 6,7-Dimethyl-8-(D-ribityl)lumazine. 5-Amino-6-(1-D-ribitylamino)uracil + L-3,4-Dihydroxybutan-2-one 4-phosphate <=> 6,7-Dimethyl-8-(D-ribityl)lumazine + 2 H2O + Orthophosphate (R04457, EC 2.5.1.78). Catalysed by 6,7-dimethyl-8-ribityllumazine synthase: AANUM_1619.
Step 7: 6,7-Dimethyl-8-(D-ribityl)lumazine <=> Riboflavin. 2 6,7-Dimethyl-8-(D-ribityl)lumazine <=> Riboflavin + 5-Amino-6-(1-D-ribitylamino)uracil (R00066, EC 2.5.1.9). Catalysed by riboflavin synthase: AANUM_2090.
Step 8: Riboflavin <=> FMN. ATP + Riboflavin <=> ADP + FMN (R00549, EC 2.7.1.26). Catalysed by riboflavin kinase / FMN adenylyltransferase: AANUM_0104.
Step 9: FMN <=> FAD. ATP + FMN <=> Diphosphate + FAD (R00161, EC 2.7.7.2). Catalysed by riboflavin kinase / FMN adenylyltransferase: AANUM_0104.

Reaction sequence 8 (genes listed for only part of it)
Step 1: L-Aspartate <=> 4-Phospho-L-aspartate. ATP + L-Aspartate <=> ADP + 4-Phospho-L-aspartate (R00480, EC 2.7.2.4). Catalysed by bifunctional aspartokinase / homoserine dehydrogenase 1: AANUM_2320.
Step 2: 4-Phospho-L-aspartate <=> L-Aspartate 4-semialdehyde. L-Aspartate 4-semialdehyde + Orthophosphate + NADP+ <=> 4-Phospho-L-aspartate + NADPH + H+ (R02291, EC 1.2.1.11). Catalysed by aspartate-semialdehyde dehydrogenase: AANUM_0283.
Step 3: L-Aspartate 4-semialdehyde <=> L-Homoserine. L-Homoserine + NAD+ <=> L-Aspartate 4-semialdehyde + NADH + H+ (R01773, EC 1.1.1.3). Catalysed by bifunctional aspartokinase / homoserine dehydrogenase 1: AANUM_2320. Alternatively: L-Homoserine + NADP+ <=> L-Aspartate 4-semialdehyde + NADPH + H+ (R01775, EC 1.1.1.3). Catalysed by bifunctional aspartokinase / homoserine dehydrogenase 1: AANUM_2320.
Step 4: L-Homoserine <=> O-Succinyl-L-homoserine. Succinyl-CoA + L-Homoserine <=> CoA + O-Succinyl-L-homoserine (R01777, EC 2.3.1.46). Catalysed by homoserine O-acetyltransferase/O-succinyltransferase: AANUM_2009.
Step 5: O-Succinyl-L-homoserine <=> L-Cystathionine. O-Succinyl-L-homoserine + L-Cysteine <=> L-Cystathionine + Succinate (R03260, EC 2.5.1.48). Catalysed by cystathionine gamma-synthase: AANUM_1234.
Step 6: From the product of step 3: L-Homoserine <=> O-Phospho-L-homoserine. ATP + L-Homoserine <=> ADP + O-Phospho-L-homoserine (R01771, EC 2.7.1.39). Catalysed by homoserine kinase: AANUM_2321.
Step 7: O-Phospho-L-homoserine <=> L-Cystathionine. Reaction R13363. No gene is listed for this step.
Step 8: L-Cystathionine <=> L-Homocysteine. L-Cystathionine + H2O <=> L-Homocysteine + Ammonia + Pyruvate (R01286, EC 4.4.1.13). Catalysed by cysteine-S-conjugate beta-lyase: AANUM_2254; cysteine-S-conjugate beta-lyase: AANUM_0225.
Step 9: L-Homocysteine <=> L-Methionine. 5-Methyltetrahydropteroyltri-L-glutamate + L-Homocysteine <=> Tetrahydropteroyltri-L-glutamate + L-Methionine (R04405, EC 2.1.1.14). Catalysed by 5-methyltetrahydropteroyltriglutamate--homocysteine methyltransferase: AANUM_1918.

Reaction sequence 9
Step 1: ADP <=> dADP. dADP + Thioredoxin disulfide + H2O <=> Thioredoxin + ADP (R02017, EC 1.17.4.1). Catalysed by ribonucleoside-diphosphate reductase alpha chain: AANUM_1632, AANUM_1704; ribonucleoside-diphosphate reductase beta chain: AANUM_1627, AANUM_1703.
Step 2: dADP <=> dATP. ATP + dADP <=> ADP + dATP (R01137, EC 2.7.4.6). Catalysed by nucleoside-diphosphate kinase: ndk (AANUM_0927).
Step 3: New starting compound: GDP <=> dGDP. dGDP + Thioredoxin disulfide + H2O <=> GDP + Thioredoxin (R02019, EC 1.17.4.1). Catalysed by ribonucleoside-diphosphate reductase alpha chain: AANUM_1632, AANUM_1704; ribonucleoside-diphosphate reductase beta chain: AANUM_1627, AANUM_1703.
Step 4: dGDP <=> dGTP. ATP + dGDP <=> ADP + dGTP (R01857, EC 2.7.4.6). Catalysed by nucleoside-diphosphate kinase: ndk.
Step 5: New starting compound: CDP <=> dCDP. dCDP + Thioredoxin disulfide + H2O <=> Thioredoxin + CDP (R02024, EC 1.17.4.1). Catalysed by ribonucleoside-diphosphate reductase alpha chain: AANUM_1632, AANUM_1704; ribonucleoside-diphosphate reductase beta chain: AANUM_1627, AANUM_1703.
Step 6: dCDP <=> dCTP. ATP + dCDP <=> ADP + dCTP (R02326, EC 2.7.4.6). Catalysed by nucleoside-diphosphate kinase: ndk.
Step 7: New starting compound: UDP <=> dUDP. dUDP + Thioredoxin disulfide + H2O <=> Thioredoxin + UDP (R02018, EC 1.17.4.1). Catalysed by ribonucleoside-diphosphate reductase alpha chain: AANUM_1632, AANUM_1704; ribonucleoside-diphosphate reductase beta chain: AANUM_1627, AANUM_1703.
Step 8: dUDP <=> dUTP. ATP + dUDP <=> ADP + dUTP (R02331, EC 2.7.4.6). Catalysed by nucleoside-diphosphate kinase: ndk.

Reaction sequence 10
Step 1: Oxaloacetate <=> Phosphoenolpyruvate. ATP + Oxaloacetate <=> ADP + Phosphoenolpyruvate + CO2 (R00341, EC 4.1.1.49). Catalysed by phosphoenolpyruvate carboxykinase (ATP): pckA (AANUM_0716).
Step 2: Phosphoenolpyruvate <=> 2-Phospho-D-glycerate. 2-Phospho-D-glycerate <=> Phosphoenolpyruvate + H2O (R00658, EC 4.2.1.11). Catalysed by enolase 1/2/3: eno (AANUM_0755).
Step 3: 2-Phospho-D-glycerate <=> 3-Phospho-D-glycerate (R01518, EC 5.4.2.11). Catalysed by 2,3-bisphosphoglycerate-dependent phosphoglycerate mutase: AANUM_1084.
Step 4: 3-Phospho-D-glycerate <=> 3-Phospho-D-glyceroyl phosphate. ATP + 3-Phospho-D-glycerate <=> ADP + 3-Phospho-D-glyceroyl phosphate (R01512, EC 2.7.2.3). Catalysed by phosphoglycerate kinase: AANUM_0607.

The pathway described above: Metabolic pathways - Aggregatibacter actinomycetemcomitans NUM4039
KEGG pathway aacn01100
Class: Pathway map
